Pseudomonas_aeruginosa_F30658_SEED_model (liaochen1988/Source_code_for_Pseudomonas_Metabolomics_Paper): Steroid biosynthesis
Organism: Pseudomonas aeruginosa
3 reactions and 2 genes.
The model file names no subsystems; reactions are grouped by the subsystem or pathway that their identifiers have in BiGG, VMH, KEGG or MetaCyc, so a group may be only a fragment of its pathway.

- S-Adenosyl-L-methionine + Cycloartenol <=> S-Adenosyl-homocysteine + H+ + 24-Methylenecycloartanol in the cytosol_0. rxn07312 (EC 2.1.1.41), encoded by fig|287.6614.peg.372.
- S-Adenosyl-L-methionine + Zymosterol <=> S-Adenosyl-homocysteine + H+ + Fecosterol in the cytosol_0. S-Adenosyl-L-methionine:zymosterol C-methyltransferase (EC 2.1.1.41), encoded by fig|287.6614.peg.372.
- Squalene 2,3-oxide <=> Lanosterol in the cytosol_0. (S)-2,3-Epoxysqualene mutase (cyclizing, lanosterol-forming) (EC 5.4.99.7), encoded by fig|287.6614.peg.3117.